SRR9274917.asm1 (Gibbons-Lab/2021_microbiome_course_data): Mannan Metabolism
Organism: an organism or community that the file does not name
4 reactions and 1 gene.
The model file names no subsystems; reactions are grouped by the subsystem or pathway that their identifiers have in BiGG, VMH, KEGG or MetaCyc, so a group may be only a fragment of its pathway.

1. Hydrolysis of galactomannan
   Galactomannan(n=4 repeat units mannose, alpha-1,4 man) + 3 H2O => D-Galactose + 3 D-Mannose  (cytosol)
   Genes: k141_44_18

2. Hydrolysis of galactomannan
   Galactomannan(n=6 repeat units mannose, alpha-1,4 man) + 5 H2O => 2 D-Galactose + 4 D-Mannose  (cytosol)
   Genes: k141_44_18

3. Mannase
   H2O + Mannotriose (beta-1,4) => D-Mannose + Mannobiose (beta-1,4)  (cytosol)

4. Mannase
   H2O + Mannobiose (beta-1,4) => 2 D-Mannose  (cytosol)